B. fragilis ATCC 25285 (complicatedZ/CGP): superpathway of chorismate metabolism
Organism: an organism or community that the file does not name
3 reactions and 3 genes.
The model file names no subsystems; reactions are grouped by the subsystem or pathway that their identifiers have in BiGG, VMH, KEGG or MetaCyc, so a group may be only a fragment of its pathway.

1. 1,4-dihydroxy-2-naphthoate octaprenyltransferase, EC 2.5.1.74
   1-4-Dihydroxy-2-naphthoate + Farnesylfarnesylgeraniol => CO2 + PPi + 2-Demethylmenaquinol 8  (cytosol)
   Genes: IDFEBDIA_03506

2. S-adenosylmethione:2-demthylmenaquinole methyltransferase (menaquinone 8), EC 2.1.1.163
   S-Adenosyl-L-methionine + 2-Demethylmenaquinol 8 <=> S-Adenosyl-homocysteine + H+ + Menaquinol 8  (cytosol)
   Genes: IDFEBDIA_00809

3. GTP 7,8-8,9-dihydrolase, EC 3.5.4.16
   H2O + GTP => Formate + H+ + 7,8-Dihydroneopterin 3'-triphosphate  (cytosol)
   Genes: IDFEBDIA_03733

Genes: IDFEBDIA_00809, IDFEBDIA_03506, IDFEBDIA_03733